One subsystem of 1323.0 (lanl/friendlyNets), a genome-scale metabolic model of Faecalicoccus pleomorphus: 4 reactions and 4 genes.
The model file names no subsystems; reactions are grouped by the subsystem or pathway that their identifiers have in BiGG, VMH, KEGG or MetaCyc, so a group may be only a fragment of its pathway.

reaction | equation | compartment | EC | gene rule | PMID
D-arabino-hex-3-ulose-6-phosphate isomerase | D-arabino-6-Phospho-hex-3-ulose <-> D-fructose-6-phosphate | cytosol | 5.3.1.27 | WP_117445368.1 | -
ATP:D-fructose-6-phosphate 1-phosphotransferase | D-fructose-6-phosphate + ATP -> D-fructose-1,6-bisphosphate + ADP + H+ | cytosol | 2.7.1.11 | pfkA [WP_022790446.1] | -
D-fructose-1,6-bisphosphate D-glyceraldehyde-3-phosphate-lyase (glycerone-phosphate-forming) | D-fructose-1,6-bisphosphate <-> Glycerone-phosphate + Glyceraldehyde3-phosphate | cytosol | 4.1.2.13 | fba [WP_027969080.1] or WP_117447262.1 | -
S-(hydroxymethyl)glutathione synthase | GSH + Formaldehyde <-> S-(Hydroxymethyl)glutathione | cytosol | 4.4.1.22 | - | -

Subsystem: Methane metabolism